One subsystem of AGORA2 Enterococcus faecium UAA718, a genome-scale metabolic model of Enterococcus faecium UAA718, version 2.01: 112 reactions and 20 genes.

1. 14-methyl-hexa-decanoyl-ACP[acyl-carrier-protein] transferase, EC 2.3.1.180
   14-methyl-hexa-decanoyl-ACP + Coenzyme A <=> acyl carrier protein + fa12coa,Anteiso-C17:0 CoA Anteisoheptadecanoyl-CoA  (cytosol)
   Genes: SK5_RS08075 or SK5_RS05170
   MetaNetX MNXR53361

2. 2-methylbutanoyl-CoA[acyl-carrier-protein] transferase, EC 2.3.1.180
   2-methylbutanoyl-CoA(4-) + acyl carrier protein <=> 2-methylbutanoyl-ACP,2-methylbutyryl-ACP + Coenzyme A  (cytosol)
   Genes: SK5_RS08075 or SK5_RS05170
   MetaNetX MNXR53357

3. 12-methyl-tetra-decanoyl-ACP[acyl-carrier-protein] transferase, EC 2.3.1.180
   12-methyl-tetra-decanoyl-ACP + Coenzyme A <=> acyl carrier protein + fa4coa,Anteiso-C15:0 CoA Anteisopentadecanoyl-CoA  (cytosol)
   Genes: SK5_RS05170 or SK5_RS08075
   MetaNetX MNXR53360

4. 2-methylpropionyl-CoA[acyl-carrier-protein] transferase, EC 2.3.1.180
   acyl carrier protein + isobutyryl-CoA(4-) <=> 2-methylpropionyl-ACP,isobutyryl-ACP + Coenzyme A  (cytosol)
   Genes: SK5_RS05170 or SK5_RS08075
   MetaNetX MNXR53359

5. 14-methyl-pentadecanoyl-ACP[acyl-carrier-protein] transferase, EC 2.3.1.180
   14-methyl-pentadecanoyl-ACP + Coenzyme A <=> acyl carrier protein + fa6coa,Iso-C16:0 CoA Isohexadecanoyl-CoA  (cytosol)
   Genes: SK5_RS05170 or SK5_RS08075
   MetaNetX MNXR53365

6. 15-methyl-hexa-decanoyl-ACP[acyl-carrier-protein] transferase, EC 2.3.1.180
   15-methyl-hexa-decanoyl-ACP + Coenzyme A <=> acyl carrier protein + fa11coa, Iso-C17:0 CoA Isoheptadecanoyl-CoA  (cytosol)
   Genes: SK5_RS08075 or SK5_RS05170
   MetaNetX MNXR53363

7. 13-methyl-tetra-decanoyl-ACP[acyl-carrier-protein] transferase, EC 2.3.1.180
   13-methyl-tetra-decanoyl-ACP + Coenzyme A <=> acyl carrier protein + fa3coa,Iso-C15:0 CoA Isopentadecanoyl-CoA  (cytosol)
   Genes: SK5_RS08075 or SK5_RS05170
   MetaNetX MNXR53362

8. 12-methyl-tridecanoyl-ACP[acyl-carrier-protein] transferase, EC 2.3.1.180
   12-methyl-tridecanoyl-ACP + Coenzyme A <=> acyl carrier protein + fa1coa,Iso-C14:0 CoA Isotetradecanoyl-CoA  (cytosol)
   Genes: SK5_RS08075 or SK5_RS05170
   MetaNetX MNXR53364

9. 3-methylbutanoyl-CoA[acyl-carrier-protein] transferase, EC 2.3.1.180
   acyl carrier protein + Isovaleryl-CoA <=> 3-methylbutanoyl-ACP,isovaleryl-ACP + Coenzyme A  (cytosol)
   Genes: SK5_RS05170 or SK5_RS08075
   MetaNetX MNXR53358

10. hexadecanoyl-ACP[acyl-carrier-protein] transferase, EC 2.3.1.180
   Coenzyme A + Palmitoyl-ACP (n-C16:0ACP) <=> acyl carrier protein + Palmitoyl-CoA (n-C16:0CoA)  (cytosol)
   Genes: SK5_RS05170 or SK5_RS08075
   MetaNetX MNXR78083

11. stearyl-ACP[acyl-carrier-protein] transferase, EC 2.3.1.180
   Coenzyme A + Octadecanoyl-ACP (n-C18:0ACP) <=> acyl carrier protein + Stearoyl-CoA (n-C18:0CoA)  (cytosol)
   Genes: SK5_RS08075 or SK5_RS05170
   MetaNetX MNXR53368

12. tetradecanoyl-ACP[acyl-carrier-protein] transferase, EC 2.3.1.180
   Coenzyme A + Myristoyl-ACP (n-C14:0ACP) <=> acyl carrier protein + Tetradecanoyl-CoA (n-C14:0CoA)  (cytosol)
   Genes: SK5_RS05170 or SK5_RS08075
   MetaNetX MNXR53366

13. myristoyl-1-acylglycerol-3-phosphate O-acyltransferase, EC 2.3.1.51
   1-tetradecanoyl-sn-glycerol 3-phosphate + Tetradecanoyl-CoA (n-C14:0CoA) => Coenzyme A + 1,2-ditetradecanoyl-sn-glycerol 3-phosphate  (cytosol)
   Genes: SK5_RS07110
   MetaNetX MNXR94333

14. CDP-diacylglycerol synthetase (n-C14:0), EC 2.7.7.41
   CTP + proton + 1,2-ditetradecanoyl-sn-glycerol 3-phosphate => CDP-1,2-ditetradecanoylglycerol + Diphosphate  (cytosol)
   Genes: SK5_RS16305
   MetaNetX MNXR82152

15. Phosphatidylglycerol synthase (n-C14:0), EC 2.7.8.5
   CDP-1,2-ditetradecanoylglycerol + Glycerol 3-phosphate => CMP + proton + Phosphatidylglycerophosphate (ditetradecanoyl, n-C14:0)  (cytosol)
   Genes: SK5_RS05345 or SK5_RS11485
   MetaNetX MNXR69693

16. stearoyl-1-acylglycerol-3-phosphate O-acyltransferase, EC 2.3.1.51
   1-octadecanoyl-sn-glycerol 3-phosphate + Stearoyl-CoA (n-C18:0CoA) => Coenzyme A + 1,2-dioctadecanoyl-sn-glycerol 3-phosphate  (cytosol)
   Genes: SK5_RS07110
   MetaNetX MNXR94334

17. CDP-diacylglycerol synthetase (n-C18:0), EC 2.7.7.41
   CTP + proton + 1,2-dioctadecanoyl-sn-glycerol 3-phosphate => CDP-1,2-dioctadecanoylglycerol + Diphosphate  (cytosol)
   Genes: SK5_RS16305
   MetaNetX MNXR82154

18. Phosphatidylglycerol synthase (n-C18:0), EC 2.7.8.5
   CDP-1,2-dioctadecanoylglycerol + Glycerol 3-phosphate => CMP + proton + Phosphatidylglycerophosphate (dioctadecanoyl, n-C18:0)  (cytosol)
   Genes: SK5_RS05345 or SK5_RS11485
   MetaNetX MNXR69698

19. phosphatidylglycerol phosphate phosphatase (n-C18:0), EC 3.1.3.27
   Water + Phosphatidylglycerophosphate (dioctadecanoyl, n-C18:0) => Phosphatidylglycerol (dioctadecanoyl, n-C18:0) + hydrogenphosphate  (cytosol)
   MetaNetX MNXR69686

20. stearoyl-cardiolipin synthase, EC 2.7.8.-
   2 Phosphatidylglycerol (dioctadecanoyl, n-C18:0) <=> cardiolipin (tetraoctadecanoyl, n-C18:0) + Glycerol  (cytosol)
   Genes: SK5_RS09715 or SK5_RS15600
   MetaNetX MNXR80555

21. myristoyl-cardiolipin synthase, EC 2.7.8.-
   2 Phosphatidylglycerol (ditetradecanoyl, n-C14:0) <=> cardiolipin (tetratetradecanoyl, n-C14:0) + Glycerol  (cytosol)
   Genes: SK5_RS15600 or SK5_RS09715
   MetaNetX MNXR94338

22. palmitoyl-cardiolipin synthase, EC 2.7.8.-
   2 Phosphatidylglycerol (dihexadecanoyl, n-C16:0) <=> cardiolipin (tetrahexadecanoyl, n-C16:0) + Glycerol  (cytosol)
   Genes: SK5_RS15600 or SK5_RS09715
   MetaNetX MNXR80553

23. anteisopentadecanoyl-cardiolipin synthase, EC 2.7.8.-
   2 Phosphatidylglycerol (12-methyl-tetradecanoyl, anteiso-C15) <=> cardiolipin (12-methyl-tetradecanoyl, anteiso-C15) + Glycerol  (cytosol)
   Genes: SK5_RS09715 or SK5_RS15600
   MetaNetX MNXR80560

24. anteisoheptadecanoyl-cardiolipin synthase, EC 2.7.8.-
   2 Phosphatidylglycerol (14-methyl-hexadecanoyl, anteiso-C17) <=> cardiolipin (14-methyl-hexadecanoyl, anteiso-C17) + Glycerol  (cytosol)
   Genes: SK5_RS15600 or SK5_RS09715
   MetaNetX MNXR80557

25. isotetradecanoyl-cardiolipin synthase, EC 2.7.8.-
   2 Phosphatidylglycerol (12-methyltridecanoyl, iso-C14) <=> cardiolipin (12-methyl-tridecanoyl, iso-C14) + Glycerol  (cytosol)
   Genes: SK5_RS09715 or SK5_RS15600
   MetaNetX MNXR80558

26. isopentadecanoyl-cardiolipin synthase, EC 2.7.8.-
   2 Phosphatidylglycerol (13-methyltetradecanoyl, iso-C15) <=> cardiolipin (13-methyl-tetradecanoyl, iso-C15) + Glycerol  (cytosol)
   Genes: SK5_RS15600 or SK5_RS09715
   MetaNetX MNXR80559

27. isohexadecanoyl-cardiolipin synthase, EC 2.7.8.-
   2 Phosphatidylglycerol (14-methylpentadecanoyl, iso-C16) <=> cardiolipin (14-methyl-pentadecanoyl, iso-C16) + Glycerol  (cytosol)
   Genes: SK5_RS15600 or SK5_RS09715
   MetaNetX MNXR80561

28. isoheptadecanoyl-cardiolipin synthase, EC 2.7.8.-
   2 Phosphatidylglycerol (15-methyl-hexadecanoyl, iso-C17) <=> cardiolipin (15-methyl-hexadecanoyl, iso-C17) + Glycerol  (cytosol)
   Genes: SK5_RS09715 or SK5_RS15600
   MetaNetX MNXR80556

29. Glycerol dehydrogenase, EC 1.1.1.6
   Glycerol + Nicotinamide adenine dinucleotide => glycerone + proton + Nicotinamide adenine dinucleotide - reduced  (cytosol)
   Genes: SK5_RS06055 or SK5_RS17095
   MetaNetX MNXR69172

30. Glycerol Kinase, EC 2.7.1.30
   ATP + Glycerol => ADP + Glycerol 3-phosphate + proton  (cytosol)
   Genes: SK5_RS05325
   Rhea 21647; KEGG R00847; MetaNetX MNXR100348

31. glycerol-3-phosphate acyltransferase (C12:0), EC 2.3.1.15
   Dodecanoyl-ACP (n-C12:0ACP) + Glycerol 3-phosphate => 1-acyl-sn-glycerol 3-phosphate(2-) + acyl carrier protein  (cytosol)
   Genes: SK5_RS15245 and SK5_RS04160
   MetaNetX MNXR55513

32. 1-tetradecanoyl-sn-glycerol 3-phosphate O-acyltransferase (n-C12:0), EC 2.3.1.51
   1-acyl-sn-glycerol 3-phosphate(2-) + Dodecanoyl-ACP (n-C12:0ACP) => acyl carrier protein + 1,2-didodecanoyl-sn-glycerol 3-phosphate  (cytosol)
   Genes: SK5_RS07110
   MetaNetX MNXR68311

33. CDP-diacylglycerol synthetase (n-C12:0), EC 2.7.7.41
   CTP + proton + 1,2-didodecanoyl-sn-glycerol 3-phosphate => CDP-1,2-didodecanoylglycerol + Diphosphate  (cytosol)
   Genes: SK5_RS16305
   MetaNetX MNXR68647

34. Phosphatidylglycerol synthase (n-C12:0), EC 2.7.8.5
   CDP-1,2-didodecanoylglycerol + Glycerol 3-phosphate => CMP + proton + Phosphatidylglycerophosphate (didodecanoyl, n-C12:0)  (cytosol)
   Genes: SK5_RS11485 or SK5_RS05345
   MetaNetX MNXR69692

35. glycerol-3-phosphate acyltransferase (C14:0), EC 2.3.1.15
   Glycerol 3-phosphate + Myristoyl-ACP (n-C14:0ACP) => 1-tetradecanoyl-sn-glycerol 3-phosphate + acyl carrier protein  (cytosol)
   Genes: SK5_RS15245 and SK5_RS04160
   MetaNetX MNXR69065

36. 1-tetradecanoyl-sn-glycerol 3-phosphate O-acyltransferase (n-C14:0), EC 2.3.1.51
   1-tetradecanoyl-sn-glycerol 3-phosphate + Myristoyl-ACP (n-C14:0ACP) => acyl carrier protein + 1,2-ditetradecanoyl-sn-glycerol 3-phosphate  (cytosol)
   Genes: SK5_RS07110
   MetaNetX MNXR81582

37. glycerol-3-phosphate acyltransferase (C14:1), EC 2.3.1.15
   Glycerol 3-phosphate + cis-tetradec-7-enoyl-[acyl-carrier protein] (n-C14:1) => 1-tetradec-7-enoyl-sn-glycerol 3-phosphate + acyl carrier protein  (cytosol)
   Genes: SK5_RS04160 and SK5_RS15245
   MetaNetX MNXR69066

38. 1-tetradec-7-enoyl-sn-glycerol 3-phosphate O-acyltransferase (n-C14:1), EC 2.3.1.51
   1-tetradec-7-enoyl-sn-glycerol 3-phosphate + cis-tetradec-7-enoyl-[acyl-carrier protein] (n-C14:1) => acyl carrier protein + 1,2-ditetradec-7-enoyl-sn-glycerol 3-phosphate  (cytosol)
   Genes: SK5_RS07110
   MetaNetX MNXR68313

39. CDP-diacylglycerol synthetase (n-C14:1), EC 2.7.7.41
   CTP + proton + 1,2-ditetradec-7-enoyl-sn-glycerol 3-phosphate => CDP-1,2-ditetradec-7-enoylglycerol + Diphosphate  (cytosol)
   Genes: SK5_RS16305
   MetaNetX MNXR68649

40. Phosphatidylglycerol synthase (n-C14:1), EC 2.7.8.5
   CDP-1,2-ditetradec-7-enoylglycerol + Glycerol 3-phosphate => CMP + proton + Phosphatidylglycerophosphate (ditetradec-7-enoyl, n-C14:1)  (cytosol)
   Genes: SK5_RS11485 or SK5_RS05345
   MetaNetX MNXR69694

41. glycerol-3-phosphate acyltransferase (C16:0), EC 2.3.1.15
   Glycerol 3-phosphate + Palmitoyl-ACP (n-C16:0ACP) => 1-hexadecanoyl-sn-glycerol 3-phosphate + acyl carrier protein  (cytosol)
   Genes: SK5_RS04160 and SK5_RS15245
   MetaNetX MNXR69067

42. palmitoyl-1-acylglycerol-3-phosphate O-acyltransferase, EC 2.3.1.51
   1-hexadecanoyl-sn-glycerol 3-phosphate + Palmitoyl-CoA (n-C16:0CoA) => Coenzyme A + 1,2-dihexadecanoyl-sn-glycerol 3-phosphate  (cytosol)
   Genes: SK5_RS07110
   MetaNetX MNXR94332

43. CDP-diacylglycerol synthetase (n-C16:0), EC 2.7.7.41
   CTP + proton + 1,2-dihexadecanoyl-sn-glycerol 3-phosphate => CDP-1,2-dihexadecanoylglycerol + Diphosphate  (cytosol)
   Genes: SK5_RS16305
   MetaNetX MNXR82153

44. Phosphatidylglycerol synthase (n-C16:0), EC 2.7.8.5
   CDP-1,2-dihexadecanoylglycerol + Glycerol 3-phosphate => CMP + proton + Phosphatidylglycerophosphate (dihexadecanoyl, n-C16:0)  (cytosol)
   Genes: SK5_RS05345 or SK5_RS11485
   MetaNetX MNXR69695

45. 1-hexadecanoyl-sn-glycerol 3-phosphate O-acyltransferase (n-C16:0), EC 2.3.1.51
   1-hexadecanoyl-sn-glycerol 3-phosphate + Palmitoyl-ACP (n-C16:0ACP) => acyl carrier protein + 1,2-dihexadecanoyl-sn-glycerol 3-phosphate  (cytosol)
   Genes: SK5_RS07110
   MetaNetX MNXR81583

46. glycerol-3-phosphate acyltransferase (C16:1), EC 2.3.1.15
   Glycerol 3-phosphate + cis-hexadec-9-enoyl-[acyl-carrier protein] (n-C16:1) => 1-hexadec-9-enoyl-sn-glycerol 3-phosphate + acyl carrier protein  (cytosol)
   Genes: SK5_RS04160 and SK5_RS15245
   MetaNetX MNXR82925

47. 1-hexadec-7-enoyl-sn-glycerol 3-phosphate O-acyltransferase (n-C16:1), EC 2.3.1.51
   1-hexadec-9-enoyl-sn-glycerol 3-phosphate + cis-hexadec-9-enoyl-[acyl-carrier protein] (n-C16:1) => acyl carrier protein + 1,2-dihexadec-9-enoyl-sn-glycerol 3-phosphate  (cytosol)
   Genes: SK5_RS07110
   MetaNetX MNXR81585

48. CDP-diacylglycerol synthetase (n-C16:1), EC 2.7.7.41
   CTP + proton + 1,2-dihexadec-9-enoyl-sn-glycerol 3-phosphate => CDP-1,2-dihexadec-9-enoylglycerol + Diphosphate  (cytosol)
   Genes: SK5_RS16305
   MetaNetX MNXR68652

49. Phosphatidylglycerol synthase (n-C16:1), EC 2.7.8.5
   CDP-1,2-dihexadec-9-enoylglycerol + Glycerol 3-phosphate => CMP + proton + Phosphatidylglycerophosphate (dihexadec-9-enoyl, n-C16:1)  (cytosol)
   Genes: SK5_RS11485 or SK5_RS05345
   MetaNetX MNXR69697

50. glycerol-3-phosphate acyltransferase (C18:0), EC 2.3.1.15
   Glycerol 3-phosphate + Octadecanoyl-ACP (n-C18:0ACP) => 1-octadecanoyl-sn-glycerol 3-phosphate + acyl carrier protein  (cytosol)
   Genes: SK5_RS04160 and SK5_RS15245
   MetaNetX MNXR82926

51. 1-octadecanoyl-sn-glycerol 3-phosphate O-acyltransferase (n-C18:0), EC 2.3.1.51
   1-octadecanoyl-sn-glycerol 3-phosphate + Octadecanoyl-ACP (n-C18:0ACP) => acyl carrier protein + 1,2-dioctadecanoyl-sn-glycerol 3-phosphate  (cytosol)
   Genes: SK5_RS07110
   MetaNetX MNXR81586

52. glycerol-3-phosphate acyltransferase (C18:1), EC 2.3.1.15
   Glycerol 3-phosphate + cis-octadec-11-enoyl-[acyl-carrier protein] (n-C18:1) => 1-octadec-11-enoyl-sn-glycerol 3-phosphate + acyl carrier protein  (cytosol)
   Genes: SK5_RS15245 and SK5_RS04160
   MetaNetX MNXR82928

53. 1-octadec-7-enoyl-sn-glycerol 3-phosphate O-acyltransferase (n-C18:1), EC 2.3.1.51
   1-octadec-11-enoyl-sn-glycerol 3-phosphate + cis-octadec-11-enoyl-[acyl-carrier protein] (n-C18:1) => acyl carrier protein + 1,2-dioctadec-11-enoyl-sn-glycerol 3-phosphate  (cytosol)
   Genes: SK5_RS07110
   MetaNetX MNXR81588

54. CDP-diacylglycerol synthetase (n-C18:1), EC 2.7.7.41
   CTP + proton + 1,2-dioctadec-11-enoyl-sn-glycerol 3-phosphate => CDP-1,2-dioctadec-11-enoylglycerol + Diphosphate  (cytosol)
   Genes: SK5_RS16305
   MetaNetX MNXR68654

55. Phosphatidylglycerol synthase (n-C18:1), EC 2.7.8.5
   CDP-1,2-dioctadec-11-enoylglycerol + Glycerol 3-phosphate => CMP + proton + Phosphatidylglycerophosphate (dioctadec-11-enoyl, n-C18:1)  (cytosol)
   Genes: SK5_RS05345 or SK5_RS11485
   MetaNetX MNXR69699

56. anteisopentadecanoyl-glycerol-3-phosphate O-acyltransferase, EC 2.3.1.15
   fa4coa,Anteiso-C15:0 CoA Anteisopentadecanoyl-CoA + Glycerol 3-phosphate + proton => 1-anteisopentadecanoyl-sn-glycerol 3-phosphate (12-methyl-tetradecanoyl, anteiso-C15) + Coenzyme A  (cytosol)
   Genes: SK5_RS15245 and SK5_RS04160
   MetaNetX MNXR28666

57. anteisopentadecanoyl-1-acylglycerol-3-phosphate O-acyltransferase, EC 2.3.1.51
   1-anteisopentadecanoyl-sn-glycerol 3-phosphate (12-methyl-tetradecanoyl, anteiso-C15) + fa4coa,Anteiso-C15:0 CoA Anteisopentadecanoyl-CoA => Coenzyme A + proton + 1,2-dianteisopentadecanoyl-sn-glycerol 3-phosphate (12-methyl-tetradecanoyl, anteiso-C15)  (cytosol)
   Genes: SK5_RS07110
   MetaNetX MNXR28675

58. anteisopentadecanoyl-phosphatidate cytidylyltransferase, EC 2.7.7.41
   CTP + proton + 1,2-dianteisopentadecanoyl-sn-glycerol 3-phosphate (12-methyl-tetradecanoyl, anteiso-C15) => CDP-1,2-dianteisopentadecanoylglycerol (12-methyl-tetradecanoyl, anteiso-C15) + Diphosphate  (cytosol)
   Genes: SK5_RS16305
   MetaNetX MNXR80505

59. anteisopentadecanoyl-CDPdiacylglycerolsn-glycerol-3-phosphate 3-phosphatidyltransferase, EC 2.7.8.5
   CDP-1,2-dianteisopentadecanoylglycerol (12-methyl-tetradecanoyl, anteiso-C15) + Glycerol 3-phosphate => CMP + proton + Phosphatidylglycerophosphate (12-methyl-tetradecanoyl, anteiso-C15)  (cytosol)
   Genes: SK5_RS05345 or SK5_RS11485
   MetaNetX MNXR28720

60. anteisoheptadecanoyl-glycerol-3-phosphate O-acyltransferase, EC 2.3.1.15
   fa12coa,Anteiso-C17:0 CoA Anteisoheptadecanoyl-CoA + Glycerol 3-phosphate => 1-anteisoheptadecanoyl-sn-glycerol 3-phosphate (14-methyl-hexadecanoyl, anteiso-C17) + Coenzyme A  (cytosol)
   Genes: SK5_RS04160 and SK5_RS15245
   MetaNetX MNXR28663

61. anteisoheptadecanoyl-1-acylglycerol-3-phosphate O-acyltransferase, EC 2.3.1.51
   1-anteisoheptadecanoyl-sn-glycerol 3-phosphate (14-methyl-hexadecanoyl, anteiso-C17) + fa12coa,Anteiso-C17:0 CoA Anteisoheptadecanoyl-CoA => Coenzyme A + 1,2-dianteisoheptadecanoyl-sn-glycerol 3-phosphate (14-methyl-hexadecanoyl, anteiso-C17)  (cytosol)
   Genes: SK5_RS07110
   MetaNetX MNXR28671

62. anteisoheptadecanoyl-phosphatidate cytidylyltransferase, EC 2.7.7.41
   CTP + proton + 1,2-dianteisoheptadecanoyl-sn-glycerol 3-phosphate (14-methyl-hexadecanoyl, anteiso-C17) => CDP-1,2-dianteisoheptadecanoylglycerol (14-methyl-hexadecanoyl, anteiso-C17) + Diphosphate  (cytosol)
   Genes: SK5_RS16305
   MetaNetX MNXR80502

63. anteisoheptadecanoyl-CDPdiacylglycerolsn-glycerol-3-phosphate 3-phosphatidyltransferase, EC 2.7.8.5
   CDP-1,2-dianteisoheptadecanoylglycerol (14-methyl-hexadecanoyl, anteiso-C17) + Glycerol 3-phosphate => CMP + proton + Phosphatidylglycerophosphate (14-methyl-hexadecanoyl, anteiso-C17)  (cytosol)
   Genes: SK5_RS05345 or SK5_RS11485
   MetaNetX MNXR28717

64. anteisoheptadecanoyl-Phosphatidylglycerophosphate phosphohydrolase, EC 3.1.3.27
   Water + Phosphatidylglycerophosphate (14-methyl-hexadecanoyl, anteiso-C17) => Phosphatidylglycerol (14-methyl-hexadecanoyl, anteiso-C17) + hydrogenphosphate  (cytosol)
   MetaNetX MNXR28723

65. anteisoheptadecanoyl-CDPdiacylglycerol-serine O-phosphatidyltransferase, EC 2.7.8.8
   CDP-1,2-dianteisoheptadecanoylglycerol (14-methyl-hexadecanoyl, anteiso-C17) + L-serine => CMP + proton + Phosphatidylserine (14-methyl-hexadecanoyl, anteiso-C17)  (cytosol)
   MetaNetX MNXR28684

66. anteisoheptadecanoyl-phosphatidylserine decarboxylase, EC 4.1.1.65
   proton + Phosphatidylserine (14-methyl-hexadecanoyl, anteiso-C17) => Carbon dioxide + Phosphatidylethanolamine (14-methyl-hexadecanoyl, anteiso-C17)  (cytosol)
   MetaNetX MNXR28690

67. anteisoheptadecanoyl-phosphatidic acid phosphatase, EC 3.1.3.4
   Water + 1,2-dianteisoheptadecanoyl-sn-glycerol 3-phosphate (14-methyl-hexadecanoyl, anteiso-C17) => 1,2-Dianteisoheptadecanoyl-sn-glycerol + hydrogenphosphate  (cytosol)
   MetaNetX MNXR28696

68. anteisoheptadecanoyl-UDP-glucosyltransferase (monoglucosyl)
   1,2-Dianteisoheptadecanoyl-sn-glycerol + UDPglucose <=> proton + Monoglucosyl-1,2 dianteisoheptadecanoylglycerol + UDP  (cytosol)
   MetaNetX MNXR80529

69. anteisoheptadecanoyl-UDP-glucosyltransferase (diglucosyl)
   Monoglucosyl-1,2 dianteisoheptadecanoylglycerol + UDPglucose <=> Diglucosyl-1,2 dianteisoheptadecanoylglycerol + proton + UDP  (cytosol)
   MetaNetX MNXR80520

70. anteisoheptadecanoyl-Diacylglycerol kinase, EC 2.7.1.107
   1,2-Dianteisoheptadecanoyl-sn-glycerol + ATP => ADP + proton + 1,2-dianteisoheptadecanoyl-sn-glycerol 3-phosphate (14-methyl-hexadecanoyl, anteiso-C17)  (cytosol)
   Genes: SK5_RS09495
   MetaNetX MNXR28711

71. isotetradecanoyl-glycerol-3-phosphate O-acyltransferase, EC 2.3.1.15
   Glycerol 3-phosphate + proton + fa1coa,Iso-C14:0 CoA Isotetradecanoyl-CoA => 1-isotetradecanoyl-sn-glycerol 3-phosphate (12-methyl-tridecanoyl, iso-C14) + Coenzyme A  (cytosol)
   Genes: SK5_RS15245 and SK5_RS04160
   MetaNetX MNXR28664

72. isotetradecanoyl-1-acylglycerol-3-phosphate O-acyltransferase, EC 2.3.1.51
   1-isotetradecanoyl-sn-glycerol 3-phosphate (12-methyl-tridecanoyl, iso-C14) + fa1coa,Iso-C14:0 CoA Isotetradecanoyl-CoA => Coenzyme A + proton + 1,2-diisotetradecanoyl-sn-glycerol 3-phosphate (12-methyl-tridecanoyl, iso-C14)  (cytosol)
   Genes: SK5_RS07110
   MetaNetX MNXR28673

73. isotetradecanoyl-phosphatidate cytidylyltransferase, EC 2.7.7.41
   CTP + proton + 1,2-diisotetradecanoyl-sn-glycerol 3-phosphate (12-methyl-tridecanoyl, iso-C14) => CDP-1,2-diisotetradecanoylglycerol (12-methyl-tridecanoyl, iso-C14) + Diphosphate  (cytosol)
   Genes: SK5_RS16305
   MetaNetX MNXR80503

74. isotetradecanoyl-CDPdiacylglycerolsn-glycerol-3-phosphate 3-phosphatidyltransferase, EC 2.7.8.5
   CDP-1,2-diisotetradecanoylglycerol (12-methyl-tridecanoyl, iso-C14) + Glycerol 3-phosphate => CMP + proton + Phosphatidylglycerophosphate (12-methyltridecanoyl, iso-C14)  (cytosol)
   Genes: SK5_RS11485 or SK5_RS05345
   MetaNetX MNXR28718

75. isopentadecanoyl-glycerol-3-phosphate O-acyltransferase, EC 2.3.1.15
   Glycerol 3-phosphate + proton + fa3coa,Iso-C15:0 CoA Isopentadecanoyl-CoA => 1-isopentadecanoyl-sn-glycerol 3-phosphate (13-methyl-tetradecanoyl, iso-C15) + Coenzyme A  (cytosol)
   Genes: SK5_RS04160 and SK5_RS15245
   MetaNetX MNXR28665

76. isopentadecanoyl-1-acylglycerol-3-phosphate O-acyltransferase, EC 2.3.1.51
   1-isopentadecanoyl-sn-glycerol 3-phosphate (13-methyl-tetradecanoyl, iso-C15) + fa3coa,Iso-C15:0 CoA Isopentadecanoyl-CoA => Coenzyme A + proton + 1,2-diisopentadecanoyl-sn-glycerol 3-phosphate (13-methyl-tetradecanoyl, iso-C15)  (cytosol)
   Genes: SK5_RS07110
   MetaNetX MNXR28674

77. isopentadecanoyl-phosphatidate cytidylyltransferase, EC 2.7.7.41
   CTP + proton + 1,2-diisopentadecanoyl-sn-glycerol 3-phosphate (13-methyl-tetradecanoyl, iso-C15) => CDP-1,2-diisopentadecanoylglycerol (13-methyl-tetradecanoyl, iso-C15) + Diphosphate  (cytosol)
   Genes: SK5_RS16305
   MetaNetX MNXR80504

78. isopentadecanoyl-CDPdiacylglycerolsn-glycerol-3-phosphate 3-phosphatidyltransferase, EC 2.7.8.5
   CDP-1,2-diisopentadecanoylglycerol (13-methyl-tetradecanoyl, iso-C15) + Glycerol 3-phosphate => CMP + proton + Phosphatidylglycerophosphate (13-methyltetradecanoyl, iso-C15)  (cytosol)
   Genes: SK5_RS05345 or SK5_RS11485
   MetaNetX MNXR28719

79. isohexadecanoyl-glycerol-3-phosphate O-acyltransferase, EC 2.3.1.15
   Glycerol 3-phosphate + proton + fa6coa,Iso-C16:0 CoA Isohexadecanoyl-CoA => 1-isohexadecanoyl-sn-glycerol 3-phosphate (14-methyl-pentadecanoyl, iso-C16) + Coenzyme A  (cytosol)
   Genes: SK5_RS15245 and SK5_RS04160
   MetaNetX MNXR28667

80. isohexadecanoyl-1-acylglycerol-3-phosphate O-acyltransferase, EC 2.3.1.51
   1-isohexadecanoyl-sn-glycerol 3-phosphate (14-methyl-pentadecanoyl, iso-C16) + fa6coa,Iso-C16:0 CoA Isohexadecanoyl-CoA => Coenzyme A + proton + 1,2-diisohexadecanoyl-sn-glycerol 3-phosphate (14-methyl-pentadecanoyl, iso-C16)  (cytosol)
   Genes: SK5_RS07110
   MetaNetX MNXR28676

81. isohexadecanoyl-phosphatidate cytidylyltransferase, EC 2.7.7.41
   CTP + proton + 1,2-diisohexadecanoyl-sn-glycerol 3-phosphate (14-methyl-pentadecanoyl, iso-C16) => CDP-1,2-diisohexadecanoylglycerol (14-methyl-pentadecanoyl, iso-C16) + Diphosphate  (cytosol)
   Genes: SK5_RS16305
   MetaNetX MNXR80506

82. isohexadecanoyl-CDPdiacylglycerolsn-glycerol-3-phosphate 3-phosphatidyltransferase, EC 2.7.8.5
   CDP-1,2-diisohexadecanoylglycerol (14-methyl-pentadecanoyl, iso-C16) + Glycerol 3-phosphate => CMP + proton + Phosphatidylglycerophosphate (14-methylpentadecanoyl, iso-C16)  (cytosol)
   Genes: SK5_RS11485 or SK5_RS05345
   MetaNetX MNXR28721

83. isoheptadecanoyl-glycerol-3-phosphate O-acyltransferase, EC 2.3.1.15
   Glycerol 3-phosphate + fa11coa, Iso-C17:0 CoA Isoheptadecanoyl-CoA => 1-isoheptadecanoyl-sn-glycerol 3-phosphate (15-methyl-hexadecanoyl, iso-C17) + Coenzyme A  (cytosol)
   Genes: SK5_RS04160 and SK5_RS15245
   MetaNetX MNXR28662

84. isoheptadecanoyl-1-acylglycerol-3-phosphate O-acyltransferase, EC 2.3.1.51
   1-isoheptadecanoyl-sn-glycerol 3-phosphate (15-methyl-hexadecanoyl, iso-C17) + fa11coa, Iso-C17:0 CoA Isoheptadecanoyl-CoA => Coenzyme A + 1,2-diisoheptadecanoyl-sn-glycerol 3-phosphate (15-methyl-hexadecanoyl, iso-C17)  (cytosol)
   Genes: SK5_RS07110
   MetaNetX MNXR28672

85. isoheptadecanoyl-phosphatidate cytidylyltransferase, EC 2.7.7.41
   CTP + proton + 1,2-diisoheptadecanoyl-sn-glycerol 3-phosphate (15-methyl-hexadecanoyl, iso-C17) => CDP-1,2-diisoheptadecanoylglycerol (15-methyl-hexadecanoyl, iso-C17) + Diphosphate  (cytosol)
   Genes: SK5_RS16305
   MetaNetX MNXR80501

86. isoheptadecanoyl-CDPdiacylglycerolsn-glycerol-3-phosphate 3-phosphatidyltransferase, EC 2.7.8.5
   CDP-1,2-diisoheptadecanoylglycerol (15-methyl-hexadecanoyl, iso-C17) + Glycerol 3-phosphate => CMP + proton + Phosphatidylglycerophosphate (15-methyl-hexadecanoyl, iso-C17)  (cytosol)
   Genes: SK5_RS05345 or SK5_RS11485
   MetaNetX MNXR28716

87. isoheptadecanoyl-Phosphatidylglycerophosphate phosphohydrolase, EC 3.1.3.27
   Water + Phosphatidylglycerophosphate (15-methyl-hexadecanoyl, iso-C17) => Phosphatidylglycerol (15-methyl-hexadecanoyl, iso-C17) + hydrogenphosphate  (cytosol)
   MetaNetX MNXR28722

88. isoheptadecanoyl-CDPdiacylglycerol-serine O-phosphatidyltransferase, EC 2.7.8.8
   CDP-1,2-diisoheptadecanoylglycerol (15-methyl-hexadecanoyl, iso-C17) + L-serine => CMP + proton + Phosphatidylserine (15-methyl-hexadecanoyl, iso-C17)  (cytosol)
   MetaNetX MNXR28683

89. isoheptadecanoyl-phosphatidylserine decarboxylase, EC 4.1.1.65
   proton + Phosphatidylserine (15-methyl-hexadecanoyl, iso-C17) => Carbon dioxide + Phosphatidylethanolamine (15-methyl-hexadecanoyl, iso-C17)  (cytosol)
   MetaNetX MNXR28689

90. isoheptadecanoyl-phosphatidic acid phosphatase, EC 3.1.3.4
   Water + 1,2-diisoheptadecanoyl-sn-glycerol 3-phosphate (15-methyl-hexadecanoyl, iso-C17) => 1,2-Diisoheptadecanoyl-sn-glycerol + hydrogenphosphate  (cytosol)
   MetaNetX MNXR28695

91. isoheptadecanoyl-Diacylglycerol kinase, EC 2.7.1.107
   1,2-Diisoheptadecanoyl-sn-glycerol + ATP => ADP + proton + 1,2-diisoheptadecanoyl-sn-glycerol 3-phosphate (15-methyl-hexadecanoyl, iso-C17)  (cytosol)
   Genes: SK5_RS09495
   MetaNetX MNXR28710

92. glycerol-3-phosphate cytidylyltransferase, EC 2.7.7.39
   CTP + Glycerol 3-phosphate + proton => CDPglycerol + Diphosphate  (cytosol)
   MetaNetX MNXR99874

93. Glycerol-3-Phosphate Dehydrogenase (NAD), EC 1.1.1.94
   Glycerol 3-phosphate + Nicotinamide adenine dinucleotide <=> Dihydroxyacetone phosphate + proton + Nicotinamide adenine dinucleotide - reduced  (cytosol)
   Genes: SK5_RS05900 or SK5_RS09640
   MetaNetX MNXR2438

94. glycerol-3-phosphate dehydrogenase (NADP), EC 1.1.1.94
   Glycerol 3-phosphate + Nicotinamide adenine dinucleotide phosphate => Dihydroxyacetone phosphate + proton + Nicotinamide adenine dinucleotide phosphate - reduced  (cytosol)
   Genes: SK5_RS09640 or SK5_RS05900
   Rhea 11099; KEGG R00844; MetaNetX MNXR99877

95. glycerol 3 phosphate oxidase, EC 1.1.3.21
   Glycerol 3-phosphate + O2 => Dihydroxyacetone phosphate + Hydrogen peroxide  (cytosol)
   Genes: SK5_RS05330
   MetaNetX MNXR14674

96. Phosphatidylserine syntase (n-C18:0), EC 2.7.8.8
   CDP-1,2-dioctadecanoylglycerol + L-serine => CMP + proton + phosphatidylserine (dioctadecanoyl, n-C18:0)  (cytosol)
   MetaNetX MNXR69817

97. Phosphatidylserine decarboxylase (n-C18:0), EC 4.1.1.65
   proton + phosphatidylserine (dioctadecanoyl, n-C18:0) => Carbon dioxide + phosphatidylethanolamine (dioctadecanoyl, n-C18:0)  (cytosol)
   MetaNetX MNXR69806

98. apolipoprotein N acyl transferase, EC 2.3.1.-
   Acetyl-CoA + Water + 2,3,4,5-Tetrahydrodipicolinate <=> N Acetyl L 2 amino 6 oxopimelate + Coenzyme A  (cytosol)
   Genes: 1157456.3.2612.peg
   MetaNetX MNXR7835

99. diacylglycerol kinase (n-C12:0), EC 2.7.1.107
   1,2-Diacyl-sn-glycerol (didodecanoyl, n-C12:0) + ATP => ADP + proton + 1,2-didodecanoyl-sn-glycerol 3-phosphate  (cytosol)
   Genes: SK5_RS09495
   MetaNetX MNXR94179

100. diacylglycerol kinase (n-C14:0), EC 2.7.1.107
   1,2-Diacyl-sn-glycerol (ditetradecanoyl, n-C14:0) + ATP => ADP + proton + 1,2-ditetradecanoyl-sn-glycerol 3-phosphate  (cytosol)
   Genes: SK5_RS09495
   MetaNetX MNXR94180

101. diacylglycerol kinase (n-C14:1), EC 2.7.1.107
   1,2-Diacyl-sn-glycerol (ditetradec-7-enoyl, n-C14:1) + ATP => ADP + proton + 1,2-ditetradec-7-enoyl-sn-glycerol 3-phosphate  (cytosol)
   Genes: SK5_RS09495
   MetaNetX MNXR94181

102. diacylglycerol kinase (n-C16:0), EC 2.7.1.107
   1,2-Diacyl-sn-glycerol (dihexadecanoyl, n-C16:0) + ATP => ADP + proton + 1,2-dihexadecanoyl-sn-glycerol 3-phosphate  (cytosol)
   Genes: SK5_RS09495
   MetaNetX MNXR82117

103. diacylglycerol kinase (n-C16:1), EC 2.7.1.107
   1,2-Diacyl-sn-glycerol (dihexadec-9-enoyl, n-C16:1) + ATP => ADP + proton + 1,2-dihexadec-9-enoyl-sn-glycerol 3-phosphate  (cytosol)
   Genes: SK5_RS09495
   MetaNetX MNXR94182

104. diacylglycerol kinase (n-C18:0), EC 2.7.1.107
   1,2-Diacyl-sn-glycerol (dioctadecanoyl, n-C18:0) + ATP => ADP + proton + 1,2-dioctadecanoyl-sn-glycerol 3-phosphate  (cytosol)
   Genes: SK5_RS09495
   MetaNetX MNXR94183

105. diacylglycerol kinase (n-C18:1), EC 2.7.1.107
   1,2-Diacyl-sn-glycerol (dioctadec-11-enoyl, n-C18:1) + ATP => ADP + proton + 1,2-dioctadec-11-enoyl-sn-glycerol 3-phosphate  (cytosol)
   Genes: SK5_RS09495
   MetaNetX MNXR94184

106. Glycerophosphodiester Phosphodiesterase (Glycerophosphocholine), EC 3.1.4.2, 3.1.4.46
   sn-Glycero-3-phosphocholine + Water => Choline + Glycerol 3-phosphate + proton  (cytosol)
   Genes: SK5_RS07600 or SK5_RS08970
   Rhea 16064; KEGG R01030; MetaNetX MNXR100410

107. Glycerophosphodiester phosphodiesterase (Glycerophosphoethanolamine), EC 3.1.4.46
   sn-Glycero-3-phosphoethanolamine + Water => Ethanolamine + Glycerol 3-phosphate + proton  (cytosol)
   Genes: SK5_RS07600 or SK5_RS08970
   MetaNetX MNXR2803

108. Glycerophosphodiester phosphodiesterase (Glycerophosphoglycerol), EC 3.1.4.46
   Glycerophosphoglycerol + Water => Glycerol 3-phosphate + Glycerol + proton  (cytosol)
   Genes: SK5_RS07600 or SK5_RS08970
   MetaNetX MNXR69183

109. anteisopentadecanoyl-Diacylglycerol kinase, EC 2.7.1.107
   1,2-Dianteisopentadecanoyl-sn-glycerol + ATP => ADP + proton + 1,2-dianteisopentadecanoyl-sn-glycerol 3-phosphate (12-methyl-tetradecanoyl, anteiso-C15)  (cytosol)
   Genes: SK5_RS09495
   MetaNetX MNXR28714

110. isohexadecanoyl-Diacylglycerol kinase, EC 2.7.1.107
   1,2-Diisohexadecanoyl-sn-glycerol + ATP => ADP + proton + 1,2-diisohexadecanoyl-sn-glycerol 3-phosphate (14-methyl-pentadecanoyl, iso-C16)  (cytosol)
   Genes: SK5_RS09495
   MetaNetX MNXR28715

111. isopentadecanoyl-Diacylglycerol kinase, EC 2.7.1.107
   1,2-Diisopentadecanoyl-sn-glycerol + ATP => ADP + proton + 1,2-diisopentadecanoyl-sn-glycerol 3-phosphate (13-methyl-tetradecanoyl, iso-C15)  (cytosol)
   Genes: SK5_RS09495
   MetaNetX MNXR28713

112. isotetradecanoyl-Diacylglycerol kinase, EC 2.7.1.107
   1,2-Diisotetradecanoyl-sn-glycerol + ATP => ADP + proton + 1,2-diisotetradecanoyl-sn-glycerol 3-phosphate (12-methyl-tridecanoyl, iso-C14)  (cytosol)
   Genes: SK5_RS09495
   MetaNetX MNXR28712

Subsystem: Glycerophospholipid metabolism